742767.3 (emmamglass/ProbioticsAndWomensHealth): Glycolysis / Gluconeogenesis
Organism: Dysgonomonas mossii DSM 22836
24 reactions and 44 genes.
The model file names no subsystems; reactions are grouped by the subsystem or pathway that their identifiers have in BiGG, VMH, KEGG or MetaCyc, so a group may be only a fragment of its pathway.
Gene identifiers with a prefix, such as tbm:BK010_04020, appear to be sequence matches in KEGG and can belong to other species.

1. Itp:Oxaloacetate Carboxy-Lyase (Adding Itp; Phosphoenolpyruvate-Forming), EC 4.1.1.32
   Oxaloacetate + ITP => Phosphoenolpyruvate + IDP + CO2  (cytosol)
   Genes: tbm:BK010_04020 or tbz:BK011_03200

2. Gtp:Oxaloacetate Carboxy-Lyase (Adding Gtp;Phosphoenolpyruvate-Forming), EC 4.1.1.32
   GTP + Oxaloacetate <=> GDP + CO2 + Phosphoenolpyruvate  (cytosol)
   Genes: tbm:BK010_04020 or tbz:BK011_03200

3. 14-3-2-protein, EC 4.2.1.11
   2-Phospho-D-glycerate <=> H2O + Phosphoenolpyruvate  (cytosol)
   Genes: dys:G7050_03735 or mut:GVT53_12405

4. ATP:pyruvate 2-O-phosphotransferase, EC 2.7.1.40
   ADP + Phosphoenolpyruvate + H+ <=> ATP + Pyruvate  (cytosol)
   Genes: dys:G7050_05745 or mlp:MLM_2537

5. pyruvate synthase, EC 1.2.7.-, 1.2.7.1
   CoA + Pyruvate + 2 Oxidizedferredoxin <=> CO2 + Acetyl-CoA + H+ + 2 Reducedferredoxin  (cytosol)
   Genes: dys:G7050_14610 or asc:ASAC_0097 or dys:G7050_14605 or dys:G7050_10520 or pdi:BDI_2806 or dys:G7050_15735

6. Acetate--Coa Ligase (Adp-Forming), EC 6.2.1.13
   ATP + CoA + Acetate <=> ADP + Phosphate + Acetyl-CoA  (cytosol)
   Genes: tba:TERMP_01316

7. pyruvate dehydrogenase E1 component alpha subunit, EC 1.2.4.1, 2.2.1.6, 4.1.1.1
   Pyruvate + TPP + H+ => CO2 + 2-Hydroxyethyl-ThPP  (cytosol)
   Genes: dys:G7050_07870 or dys:G7050_07855

8. 2-Phospho-D-glycerate 2,3-phosphomutase, EC 5.4.2.1, 5.4.2.11, 5.4.2.12
   3-Phosphoglycerate <=> 2-Phospho-D-glycerate  (cytosol)
   Genes: dys:G7050_09280 or dys:G7050_05815

9. Aldose 1-epimerase, EC 5.1.3.3
   D-Glucose <=> beta-D-Glucose  (cytosol)
   Genes: psac:PSM36_1658 or bis:DXK01_004155 or poc:NCTC13071_00871

10. Glucokinase, EC 2.7.1.1, 2.7.1.2
   ATP + beta-D-Glucose <=> ADP + H+ + beta-D-Glucose 6-phosphate  (cytosol)
   Genes: pdi:BDI_1250 or myl:C3E77_01360 or dys:G7050_14400 or dys:G7050_00970 or cace:CACET_c06140 or dys:G7050_15555

11. Glucose-6-Phosphate Isomerase, EC 5.1.3.15, 5.3.1.9
   D-glucose-6-phosphate <=> beta-D-Glucose 6-phosphate  (cytosol)
   Genes: dys:G7050_02920

12. Glucose-6-Phosphate Isomerase, EC 5.3.1.9
   beta-D-Glucose 6-phosphate <=> D-fructose-6-phosphate  (cytosol)
   Genes: dys:G7050_02920

13. ATP:alpha-D-glucose 6-phosphotransferase, EC 2.7.1.1, 2.7.1.2
   ATP + ALPHA-D-GLUCOSE <=> ADP + H+ + 6-O-phosphonato-alpha-D-glucopyranose  (cytosol)
   Genes: pdi:BDI_1250 or myl:C3E77_01360 or dys:G7050_14400 or dys:G7050_00970 or cace:CACET_c06140 or dys:G7050_15555

14. RXN-6182, EC 5.3.1.9
   6-O-phosphonato-alpha-D-glucopyranose <=> 6-O-phosphonato-beta-D-fructofuranose  (cytosol)
   Genes: dys:G7050_02920

15. 6-phosphofructokinase, EC 2.7.1.11
   ATP + 6-O-phosphonato-beta-D-fructofuranose <=> 1,6-di-O-phosphonato-beta-D-fructofuranose + ADP + H+  (cytosol)
   Genes: dys:G7050_13050

16. D-fructose 1,6-diphosphatase, EC 3.1.3.11
   H2O + 1,6-di-O-phosphonato-beta-D-fructofuranose <=> Phosphate + 6-O-phosphonato-beta-D-fructofuranose  (cytosol)
   Genes: dys:G7050_15265

17. 1,6-Diphosphofructose aldolase, EC 4.1.2.13
   1,6-di-O-phosphonato-beta-D-fructofuranose <=> Glycerone-phosphate + Glyceraldehyde3-phosphate  (cytosol)
   Genes: dys:G7050_14720 or nwr:E3U44_12535 or dys:G7050_13700

18. Triosephosphate Isomerase, EC 5.3.1.1
   Glyceraldehyde3-phosphate <=> Glycerone-phosphate  (cytosol)
   Genes: peo:AS203_08950 or psac:PSM36_2406

19. 3-phosphoglyceraldehyde dehydrogenase, EC 1.2.1.12, 1.2.1.59
   NAD + Phosphate + Glyceraldehyde3-phosphate <=> NADH + H+ + 1,3-Bisphospho-D-glycerate  (cytosol)
   Genes: dys:G7050_00890 or dys:G7050_10840

20. 3-PGK, EC 2.7.2.3
   ATP + 3-Phosphoglycerate <=> 1,3-Bisphospho-D-glycerate + ADP  (cytosol)
   Genes: dys:G7050_02210

21. ALCOHOL-DEHYDROG-RXN, EC 1.1.1.1, 1.1.1.71
   Ethanol + NAD <=> NADH + H+ + Acetaldehyde  (cytosol)
   Genes: evi:Echvi_3219

22. Phosphoglucomutase, EC 5.4.2.2, 5.4.2.5
   Glucose-1-phosphate <=> D-glucose-6-phosphate  (cytosol)
   Genes: dys:G7050_15250 or salx:SALLE_v1c03860

23. Acetyl-Coa Synthetase, EC 6.2.1.1
   ATP + CoA + Acetate => PPi + AMP + Acetyl-CoA + H+  (cytosol)
   Genes: dys:G7050_16390 or rch:RUM_09930

24. Enzyme N6-(Dihydrolipoyl)Lysine:Nad+ Oxidoreductase; Dihydrolipoyl Dehydrogenase, EC 1.8.1.4
   Dihydrolipoamide-E + NAD <=> Enzyme N6-(lipoyl)lysine + NADH + H+  (cytosol)
   Genes: dys:G7050_00555 or boa:Bovatus_00154

Genes: tbm:BK010_04020, tbz:BK011_03200, dys:G7050_03735, mut:GVT53_12405, dys:G7050_09280, dys:G7050_05815, dys:G7050_14610, asc:ASAC_0097, dys:G7050_14605, dys:G7050_10520, pdi:BDI_2806, dys:G7050_15735, psac:PSM36_1658, bis:DXK01_004155, poc:NCTC13071_00871, pdi:BDI_1250, myl:C3E77_01360, dys:G7050_14400, dys:G7050_00970, cace:CACET_c06140, dys:G7050_15555, evi:Echvi_3219, dys:G7050_13050, dys:G7050_02920, peo:AS203_08950, psac:PSM36_2406, dys:G7050_05745, mlp:MLM_2537, dys:G7050_15250, salx:SALLE_v1c03860, dys:G7050_15265, dys:G7050_14720, nwr:E3U44_12535, dys:G7050_13700, dys:G7050_16390, rch:RUM_09930, tba:TERMP_01316, dys:G7050_07870, dys:G7050_07855, dys:G7050_02210, dys:G7050_00890, dys:G7050_10840, dys:G7050_00555, boa:Bovatus_00154